Pathway: Biotin metabolism - Xylella fastidiosa Hib4
KEGG pathway xfh00780
Organism: Xylella fastidiosa Hib4 (Prokaryotes > Bacteria > other Gammaproteobacteria > Xylella)
Derived from the reference map by orthology, which does not show that the pathway is active here.
Class: Metabolism > Metabolism of cofactors and vitamins

Biotin biosynthesis, pimeloyl-ACP/CoA => biotin (module M00123, complete in this genome)
1) Pimeloyl-[acyl-carrier protein] => 8-Amino-7-oxononanoate. Pimeloyl-[acyl-carrier protein] + L-Alanine <=> 8-Amino-7-oxononanoate + Acyl-carrier protein + CO2 (R10124, EC 2.3.1.47). Catalysed by 8-amino-7-oxononanoate synthase: bioF (XFHB_08985).
2) New starting compound: Pimeloyl-CoA => 8-Amino-7-oxononanoate. Pimeloyl-CoA + L-Alanine <=> 8-Amino-7-oxononanoate + CoA + CO2 (R03210, EC 2.3.1.47). Catalysed by 8-amino-7-oxononanoate synthase: bioF.
3) 8-Amino-7-oxononanoate => 7,8-Diaminononanoate. S-Adenosyl-L-methionine + 8-Amino-7-oxononanoate <=> S-Adenosyl-4-methylthio-2-oxobutanoate + 7,8-Diaminononanoate (R03231, EC 2.6.1.62). Catalysed by adenosylmethionine---8-amino-7-oxononanoate aminotransferase: XFHB_00780.
4) 7,8-Diaminononanoate => Dethiobiotin. ATP + 7,8-Diaminononanoate + CO2 <=> ADP + Orthophosphate + Dethiobiotin (R03182, EC 6.3.3.3). Catalysed by dethiobiotin synthetase: bioD (XFHB_02775).
5) Dethiobiotin => Biotin. Dethiobiotin + Sulfur donor + 2 S-Adenosyl-L-methionine + 2 e- + 2 H+ <=> Biotin + 2 L-Methionine + 2 5'-Deoxyadenosine (R01078, EC 2.8.1.6). Catalysed by biotin synthase: bioB (XFHB_00245).

Pimeloyl-ACP biosynthesis, BioC-BioH pathway, malonyl-ACP => pimeloyl-ACP (module M00572, partly present)
1) Malonyl-[acyl-carrier protein] => Malonyl-[acp] methyl ester. S-Adenosyl-L-methionine + Malonyl-[acyl-carrier protein] <=> S-Adenosyl-L-homocysteine + Malonyl-[acp] methyl ester (R09543, EC 2.1.1.197). Catalysed by malonyl-CoA O-methyltransferase: bioC (XFHB_04750).
2) Malonyl-[acp] methyl ester => 3-Ketoglutaryl-[acp] methyl ester. Malonyl-[acp] methyl ester + Malonyl-[acyl-carrier protein] <=> 3-Ketoglutaryl-[acp] methyl ester + CO2 + Acyl-carrier protein (R10115, EC 2.3.1.179, 2.3.1.41). Catalysed by 3-oxoacyl-[acyl-carrier-protein] synthase I: XFHB_07220, XFHB_07755; 3-oxoacyl-[acyl-carrier-protein] synthase II: fabF (XFHB_02740).
3) 3-Ketoglutaryl-[acp] methyl ester => 3-Hydroxyglutaryl-[acp] methyl ester. 3-Ketoglutaryl-[acp] methyl ester + NADPH + H+ <=> 3-Hydroxyglutaryl-[acp] methyl ester + NADP+ (R10116, EC 1.1.1.100). Catalysed by 3-oxoacyl-[acyl-carrier protein] reductase: fabG (XFHB_00710), fabG (XFHB_02730).
4) 3-Hydroxyglutaryl-[acp] methyl ester => Enoylglutaryl-[acp] methyl ester. 3-Hydroxyglutaryl-[acp] methyl ester <=> Enoylglutaryl-[acp] methyl ester + H2O (R10117, EC 4.2.1.59). Catalysed by 3-hydroxyacyl-[acyl-carrier-protein] dehydratase: fabZ (XFHB_10290).
5) Enoylglutaryl-[acp] methyl ester => Glutaryl-[acp] methyl ester. Reaction R10118. No gene is listed for this step.
6) Glutaryl-[acp] methyl ester => 3-Ketopimeloyl-[acp] methyl ester. Glutaryl-[acp] methyl ester + Malonyl-[acyl-carrier protein] <=> 3-Ketopimeloyl-[acp] methyl ester + CO2 + Acyl-carrier protein (R10119, EC 2.3.1.179, 2.3.1.41). Catalysed by 3-oxoacyl-[acyl-carrier-protein] synthase I: XFHB_07220, XFHB_07755; 3-oxoacyl-[acyl-carrier-protein] synthase II: fabF.
7) 3-Ketopimeloyl-[acp] methyl ester => 3-Hydroxypimeloyl-[acp] methyl ester. 3-Ketopimeloyl-[acp] methyl ester + NADPH + H+ <=> 3-Hydroxypimeloyl-[acp] methyl ester + NADP+ (R10120, EC 1.1.1.100). Catalysed by 3-oxoacyl-[acyl-carrier protein] reductase: fabG.
8) 3-Hydroxypimeloyl-[acp] methyl ester => Enoylpimeloyl-[acp] methyl ester. 3-Hydroxypimeloyl-[acp] methyl ester <=> Enoylpimeloyl-[acp] methyl ester + H2O (R10121, EC 4.2.1.59). Catalysed by 3-hydroxyacyl-[acyl-carrier-protein] dehydratase: fabZ.
9) Enoylpimeloyl-[acp] methyl ester => Pimeloyl-[acyl-carrier protein] methyl ester. Reaction R10122. No gene is listed for this step.
10) Pimeloyl-[acyl-carrier protein] methyl ester => Pimeloyl-[acyl-carrier protein]. Pimeloyl-[acyl-carrier protein] methyl ester + H2O <=> Pimeloyl-[acyl-carrier protein] + Methanol (R09725, EC 3.1.1.85). Catalysed by pimeloyl-[acyl-carrier protein] methyl ester esterase: bioH (XFHB_08990).

Further reactions
* 8-Amino-7-(carboxyamino)nonanoate => Dethiobiotin. 8-Amino-7-(carboxyamino)nonanoate + ATP <=> Dethiobiotin + ADP + Orthophosphate (R12934, EC 6.3.3.3). Catalysed by dethiobiotin synthetase: bioD.
* Biotin => Biotinyl-5'-AMP. ATP + Biotin <=> Diphosphate + Biotinyl-5'-AMP (R01074, EC 6.3.4.15). Catalysed by BirA family transcriptional regulator, biotin operon repressor / biotin---[acetyl-CoA-carboxylase] ligase: birA (XFHB_06345), birA (XFHB_07030).
* Biotinyl-5'-AMP => Holo-[carboxylase]. Biotinyl-5'-AMP + Apo-[carboxylase] <=> AMP + Holo-[carboxylase] (R05145, EC 6.3.4.15). Catalysed by BirA family transcriptional regulator, biotin operon repressor / biotin---[acetyl-CoA-carboxylase] ligase: birA.

Modules complete in this genome
* Biotin biosynthesis, pimeloyl-ACP/CoA => biotin (M00123)
